Pathway: Acarbose and validamycin biosynthesis - Streptococcus thermophilus LMD-9
KEGG pathway ste00525
Organism: Streptococcus thermophilus LMD-9 (Prokaryotes > Bacteria > Bacilli > Streptococcus)
Derived from the reference map by orthology, which does not show that the pathway is active here.
Class: Metabolism > Biosynthesis of other secondary metabolites

Reactions:
  D-Glucose 1-phosphate => dTDP-glucose. dTTP + D-Glucose 1-phosphate <=> Diphosphate + dTDP-glucose (R02328, EC 2.7.7.24). Catalysed by glucose-1-phosphate thymidylyltransferase: STER_1224.
  dTDP-glucose => dTDP-4-oxo-6-deoxy-D-glucose. dTDP-glucose <=> dTDP-4-oxo-6-deoxy-D-glucose + H2O (R06513, EC 4.2.1.46). Catalysed by dTDP-glucose 4,6-dehydratase: STER_1222.
